iMM1415 (opencobra/m_model_collection): Ascorbate and aldarate metabolism
Organism: Mus musculus
13 reactions and 13 genes.
The model file names no subsystems; reactions are grouped by the subsystem or pathway that their identifiers have in BiGG, VMH, KEGG or MetaCyc, so a group may be only a fragment of its pathway.

reaction | equation | compartment | EC | gene rule | PMID
GLACOm: D-Glucuronolactone:NAD+ oxidoreductase, mitochondrial | NAD+ + D-glucurono-6,3-lactone + 2 H2O -> NADH + 3 H+ + D-Glucarate | mitochondria | 1.2.1.3 | Aldh4a1 or Aldh2 or Aldh4a1 or Aldh1b1 | -
GLNLASEer: Gluconolactonase, endoplasmic reticulum | guln + H+ <-> H2O + L-Gulono-1,4-lactone | endoplasmic reticulum | 3.1.1.17, 3.1.1.25 | - | -
GLRASE: Glucuronolactone reductase | L-Gulono-1,4-lactone + NADP+ <-> H+ + NADPH + D-glucurono-6,3-lactone | cytosol | 1.1.1.20 | - | -
GLACO: D-Glucuronolactone:NAD+ oxidoreductase | 2 H2O + D-glucurono-6,3-lactone + NAD+ -> D-Glucarate + 3 H+ + NADH | cytosol | 1.2.1.3 | Aldh9a1 or Aldh1a3 or Aldh3a2 or Aldh1a2 or Aldh3a1 or Aldh1a2 or Aldh1a1 or Aldh3b1 or Aldh1a2 or 222 | -
UROLACer: Uronolactonase, endoplasmic reticulum | H+ + D-Glucuronate <-> H2O + D-glucurono-6,3-lactone | endoplasmic reticulum | 3.1.1.19 | - | -
ASCBOX: Ascorbic acid oxidase | 2 Superoxide anion + L-Ascorbate + 2 H+ -> Dehydroascorbate + 2 Hydrogen peroxide | cytosol | - | - | -
DASCBH: L-Dehydroascorbate lactonohydrolase | H2O + Dehydroascorbate -> 2,3-Dioxo-L-gulonate + H+ | cytosol | 3.1.1.17 | - | -
DOGULND1: 2,3-dioxo-L-gulonate decarboxylase (L-lyxonate-forming) | H2O + 2,3-Dioxo-L-gulonate -> CO2 + L-lyxonate | cytosol | 4.1.1.- | - | -
DOGULND2: 2,3-dioxo-L-gulonate decarboxylase (L-xylonate-forming) | H2O + 2,3-Dioxo-L-gulonate -> CO2 + L-Xylonate | cytosol | 4.1.1.- | - | -
DOGULNO1: 2,3-dioxo-L-gulonate:hydrogen peroxide oxireductase | 2,3-Dioxo-L-gulonate + Hydrogen peroxide -> 2 H+ + Oxalate + L-Threonate | cytosol | - | - | -
DOGULNO2: 2,3-dioxo-L-gulonate:hydrogen peroxide oxireductase | H2O + 2,3-Dioxo-L-gulonate -> L-Erythrulose + H+ + Oxalate | cytosol | - | - | -
DASCBR: Dehydroascorbate reductase | NADPH + H+ + Dehydroascorbate -> L-Ascorbate + NADP+ | cytosol | - | Glrx or Glrx2 or Glrx2 | -
GTHDH: Glutathione dehydrogenase (dehydroascorbate reductase) | Dehydroascorbate + 2 Reduced glutathione -> Oxidized glutathione + L-Ascorbate | cytosol | 1.8.5.1 | - | -

Genes: Glrx, Glrx2, Aldh9a1, Aldh1a3, Aldh3a2, Aldh1a2, Aldh3a1, Aldh1a1, Aldh3b1, 222, Aldh4a1, Aldh2, Aldh1b1